One subsystem of AGORA2 Salmonella enterica subsp enterica serovar Heidelberg str 41579, a genome-scale metabolic model of Salmonella enterica subsp enterica serovar Heidelberg str 41579, version 2.01: 19 reactions and 18 genes.

1. 1-deoxy-D-xylulose 5-phosphate synthase, EC 4.1.3.37
   Glyceraldehyde 3-phosphate + proton + Pyruvate -> Carbon dioxide + 1-deoxy-D-xylulose 5-phosphate  (cytosol)
   Genes: 1124937.3.223.peg

2. 1-deoxy-D-xylulose reductoisomerase, reversible, EC 1.1.1.267
   1-deoxy-D-xylulose 5-phosphate + proton + Nicotinamide adenine dinucleotide phosphate - reduced <-> 2-C-methyl-D-erythritol 4-phosphate + Nicotinamide adenine dinucleotide phosphate  (cytosol)
   Genes: SEEH1579_RS46205 or WP_000811905.1

3. 2-C-methyl-D-erythritol 4-phosphate cytidylyltransferase, EC 2.7.7.60
   2-C-methyl-D-erythritol 4-phosphate + CTP + proton -> 4-(cytidine 5-diphospho)-2-C-methyl-D-erythritol + Diphosphate  (cytosol)
   Genes: SEEH1579_RS47740 or WP_000741653.1

4. 4-(cytidine 5-diphospho)-2-C-methyl-D-erythritol kinase, EC 2.7.1.148
   4-(cytidine 5-diphospho)-2-C-methyl-D-erythritol + ATP -> 2-phospho-4-(cytidine 5-diphospho)-2-C-methyl-D-erythritol + ADP + proton  (cytosol)
   Genes: SEEH1579_RS40865

5. 2-C-methyl-D-erythritol 2,4-cyclodiphosphate synthase, EC 4.6.1.12
   2-phospho-4-(cytidine 5-diphospho)-2-C-methyl-D-erythritol -> 2-C-methyl-D-erythritol 2,4-cyclodiphosphate + CMP  (cytosol)
   Genes: WP_001219244.1 or SEEH1579_RS47735

6. 2C-methyl-D-erythritol 2,4 cyclodiphosphate dehydratase, EC 1.17.7.1
   2-C-methyl-D-erythritol 2,4-cyclodiphosphate + Nicotinamide adenine dinucleotide - reduced -> 1-hydroxy-2-methyl-2-(E)-butenyl 4-diphosphate + Water + Nicotinamide adenine dinucleotide  (cytosol)
   Genes: SEEH1579_RS34090

7. 1-hydroxy-2-methyl-2-(E)-butenyl 4-diphosphate reductase (dmpp), EC 1.17.1.2
   1-hydroxy-2-methyl-2-(E)-butenyl 4-diphosphate + proton + Nicotinamide adenine dinucleotide - reduced -> Dimethylallyl diphosphate + Water + Nicotinamide adenine dinucleotide  (cytosol)
   Genes: WP_001166428.1 or SEEH1579_RS47180

8. Dimethylallyl-diphosphate:aspulvinone-E dimethylallyltransferase
   Aspulvinone E + 2 Dimethylallyl diphosphate <-> Aspulvinone H + 2 Diphosphate  (cytosol)
   Genes: SEEH1579_RS43690

9. 4-hydroxy-3-methylbut-2-enyl diphosphate reductase (NADP), reversible, EC 1.17.1.2
   1-hydroxy-2-methyl-2-(E)-butenyl 4-diphosphate + proton + Nicotinamide adenine dinucleotide phosphate - reduced <-> Dimethylallyl diphosphate + Water + Nicotinamide adenine dinucleotide phosphate  (cytosol)
   Genes: WP_001166428.1 or SEEH1579_RS47180

10. dimethylallyl-diphosphate:leachianone-G 2-dimethylallyltransferase
   Dimethylallyl diphosphate + Leachianone G <-> Diphosphate + Sophoraflavanone G  (cytosol)
   Genes: SEEH1579_RS43090

11. dimethylallyl-diphosphate:naringenin 8-dimethylallyltransferase
   Dimethylallyl diphosphate + Naringenin <-> Flavaprenin + Diphosphate  (cytosol)
   Genes: SEEH1579_RS31165 or WP_000139639.1

12. 1-hydroxy-2-methyl-2-(E)-butenyl 4-diphosphate reductase (ipdp), EC 1.17.1.2
   1-hydroxy-2-methyl-2-(E)-butenyl 4-diphosphate + proton + Nicotinamide adenine dinucleotide - reduced -> Water + Isopentenyl diphosphate + Nicotinamide adenine dinucleotide  (cytosol)
   Genes: SEEH1579_RS47180 or WP_001166428.1

13. geranylgeranyltranstransferase, EC 2.5.1.81
   2-trans,6-trans,10-trans-geranylgeranyl diphosphate(3-) + Isopentenyl diphosphate -> all-trans-Pentaprenyl diphosphate + Diphosphate  (cytosol)
   Genes: WP_001047354.1 or SEEH1579_RS37100

14. trans-pentaprenyltranstransferase, EC 2.5.1.90
   Isopentenyl diphosphate + all-trans-Pentaprenyl diphosphate -> all-trans-Hexaprenyl diphosphate + Diphosphate  (cytosol)
   Genes: WP_001047354.1 or SEEH1579_RS37100

15. trans-hexaprenyltranstransferase, EC 2.5.1.30
   all-trans-Hexaprenyl diphosphate + Isopentenyl diphosphate -> all-trans-Heptaprenyl diphosphate + Diphosphate  (cytosol)
   Genes: WP_001047354.1 or SEEH1579_RS37100

16. all-trans-Heptaprenyltransferase, EC 2.5.1.90
   all-trans-Heptaprenyl diphosphate + Isopentenyl diphosphate -> all-trans-Octaprenyl diphosphate + Diphosphate  (cytosol)
   Genes: SEEH1579_RS37100 or WP_001047354.1

17. isopentenyl-diphosphateNAD(P)+ oxidoreductase, EC 1.17.1.2
   1-hydroxy-2-methyl-2-(E)-butenyl 4-diphosphate + proton + Nicotinamide adenine dinucleotide phosphate - reduced -> Water + Isopentenyl diphosphate + Nicotinamide adenine dinucleotide phosphate  (cytosol)
   Genes: SEEH1579_RS47180 or WP_001166428.1

18. S-prenyl-L-cysteine:oxygen oxidoreductase
   Water + O2 + Prenyl-L-cysteine -> L-cysteine + Hydrogen peroxide + Prenal  (cytosol)
   Genes: WP_000051467.1

19. solanesyl-diphosphate:4-hydroxybenzoate nonaprenyltransferase
   4-hydroxybenzoate + all-trans-Nonaprenyl diphosphate; solanesyl diphosphate <-> Nonaprenyl-4-hydroxybenzoate + Diphosphate  (cytosol)
   Genes: SEEH1579_RS43690

Genes: SEEH1579_RS40865, SEEH1579_RS43690, WP_001166428.1, SEEH1579_RS47180, SEEH1579_RS46205, WP_000811905.1, 1124937.3.223.peg, WP_001047354.1, SEEH1579_RS37100, SEEH1579_RS43090, SEEH1579_RS34090, WP_001219244.1, SEEH1579_RS47735, SEEH1579_RS47740, WP_000741653.1, SEEH1579_RS31165, WP_000139639.1, WP_000051467.1

Subsystem: Terpenoid backbone biosynthesis